AGORA 1.03 Capnocytophaga granulosa ATCC 51502: Others
Organism: Capnocytophaga granulosa ATCC 51502
3 reactions and 3 genes.

1. NG,NG-Dimethyl-L-arginine dimethylamidohydrolase (DMLARGAH)
   NG,NG-Dimethyl-L-arginine + Water <-> L-citrulline + Dimethylamine  (cytosol)
   Genes: g.32240.CDS.633

2. NADPH protein-disulfide oxidoreductase (PRODTHLOX)
   Nicotinamide adenine dinucleotide phosphate + Protein dithiol <-> proton + Nicotinamide adenine dinucleotide phosphate - reduced + Protein disulfide  (cytosol)
   Genes: g.32240.CDS.1513

3. Peptide-methionine thioredoxin-disulfide S-oxidoreductase (TRDOXOX)
   Water + Peptide-L-methionine + Oxidized thioredoxin <-> Peptide-L-methionine (R)-S-oxide + Reduced thioredoxin  (cytosol)
   Genes: g.32240.CDS.1554

Genes: g.32240.CDS.633, g.32240.CDS.1513, g.32240.CDS.1554